1189613.3 (emmamglass/ProbioticsAndWomensHealth): Phenylalanine metabolism
Organism: Staphylococcus massiliensis CCUG 55927
12 reactions and 22 genes.
The model file names no subsystems; reactions are grouped by the subsystem or pathway that their identifiers have in BiGG, VMH, KEGG or MetaCyc, so a group may be only a fragment of its pathway.
Gene identifiers with a prefix, such as pami:JCM7686_2711, appear to be sequence matches in KEGG and can belong to other species.

1. N-Benzoylglycine amidohydrolase, EC 3.5.1.32
   Hippurate + H2O ⇌ Benzoate + Glycine  (cytosol)
   Genes: pami:JCM7686_2711 or lim:L103DPR2_01683 or reh:H16_B0605 or ngg:RG540_CH38170 or alf:CFBP5473_19320 or pfib:PI93_000705

2. 2-phenylacetamide amidohydrolase, EC 3.5.1.4
   2-Phenylacetamide + H2O + H+ ⇌ PACT + NH3  (cytosol)
   Genes: vei:Veis_0353 or lagg:B0E33_10030

3. Phenylacetate-Coa Ligase, EC 6.2.1.30
   ATP + CoA + PACT → Phenylacetyl-CoA + PPi + AMP + 2 H+  (cytosol)
   Genes: dwd:DSCW_47150 or dov:DSCO28_35770 or dalk:DSCA_28400 or dba:Dbac_1405

4. 2,3-Dehydroadipyl-Coa Hydratase, EC 4.2.1.17
   (3S)-3-Hydroxyadipyl-CoA ⇌ 5-Carboxy-2-pentenoyl-CoA + H2O  (cytosol)
   Genes: dex:HWD60_13890

5. Caffeoyl-CoA O-methyltransferase, EC 2.1.1.104
   Caffeoyl-CoA + S-Adenosyl-L-methionine ⇌ Feruloyl-CoA + S-Adenosyl-homocysteine + H+  (cytosol)
   Genes: bce:BC4378

6. 2-oxopent-4-enoate hydratase, EC 4.2.1.80
   Oxopent-4-enoate + H2O ⇌ 4-Hydroxy-2-oxovalerate  (cytosol)
   Genes: ebw:BWG_0239

7. trans-Cinnamate,NADH:oxygen oxidoreductase (2,3-hydroxylating), EC 1.14.12.19
   (E)-Cinnamate + NADH + O2 + H+ → cis-3-(3-Carboxyethenyl)-3,5-cyclohexadiene-1,2-diol + NAD  (cytosol)
   Genes: asul:DFR86_00625

8. 3-phenylpropanoate,NADH:oxygen oxidoreductase (2,3-hydroxylating), EC 1.14.12.19
   Phenylpropanoate + NADH + O2 + H+ → cis-3-(3-carboxyethyl)-3,5-cyclohexadiene-1,2-diol + NAD  (cytosol)
   Genes: asul:DFR86_00625

9. 3-(3-Hydroxyphenyl)Propanoate,Nadh:Oxygen Oxidoreductase (2-Hydroxylating), EC 1.14.13.127
   Dihydro-3-coumaric acid + NADH + O2 + H+ → 2,3-Dihydroxyphenylpropanoate + H2O + NAD  (cytosol)
   Genes: byi:BYI23_A020030

10. (2E)-3-(3-Hydroxyphenyl)Prop-2-Enoate,Nadh:Oxygen Oxidoreductase (2-Hydroxylating), EC 1.14.13.127
   3-Coumaric acid + NADH + O2 + H+ → 2,3-dihydroxicinnamic acid + H2O + NAD  (cytosol)
   Genes: byi:BYI23_A020030

11. D-Phenylalanine:2-oxoglutarate aminotransferase, EC 2.6.1.21
   D-Phenylalanine + 2-Oxoglutarate ⇌ Phenylpyruvate + D-Glutamate  (cytosol)
   Genes: scar:DWB96_05640

12. Phenylalanine Transaminase, EC 2.6.1.1, 2.6.1.5, 2.6.1.57
   L-Glutamate + Phenylpyruvate ⇌ L-Phenylalanine + 2-Oxoglutarate  (cytosol)
   Genes: sca:SCA_0371 or mdv:C5Q96_00430 or skl:C7J89_03860 or tphg:FUT81_09625

Genes: pami:JCM7686_2711, lim:L103DPR2_01683, reh:H16_B0605, ngg:RG540_CH38170, alf:CFBP5473_19320, pfib:PI93_000705, scar:DWB96_05640, sca:SCA_0371, mdv:C5Q96_00430, skl:C7J89_03860, tphg:FUT81_09625, vei:Veis_0353, lagg:B0E33_10030, dwd:DSCW_47150, dov:DSCO28_35770, dalk:DSCA_28400, dba:Dbac_1405, dex:HWD60_13890, bce:BC4378, ebw:BWG_0239, asul:DFR86_00625, byi:BYI23_A020030